Pathway: Sulfur cycle - Coccinella septempunctata (seven-spotted ladybird)
KEGG pathway cset01320
Organism: Coccinella septempunctata (seven-spotted ladybird) (Eukaryotes > Animals > Insects > Coleoptera)
The steps and any description are KEGG's general ones. This genome's genes are matched to them by orthology.
Class: Pathway map

[Reactions]
* Sulfate => Adenylyl sulfate. ATP + Sulfate <=> Diphosphate + Adenylyl sulfate (R00529, EC 2.7.7.4). Catalysed by 3'-phosphoadenosine 5'-phosphosulfate synthase: 123310609.
* Adenylyl sulfate => 3'-Phosphoadenylyl sulfate. ATP + Adenylyl sulfate <=> ADP + 3'-Phosphoadenylyl sulfate (R00509, EC 2.7.1.25). Catalysed by 3'-phosphoadenosine 5'-phosphosulfate synthase: 123310609.
